# Fatty acid degradation - Shigella flexneri Shi06HN006 (serotype Yv)
KEGG pathway sfs00071
Organism: Shigella flexneri Shi06HN006 (serotype Yv) (Prokaryotes > Bacteria > Enterobacteria > Shigella)
Projected from a reference pathway through KEGG orthologs, so not all of it need apply to this organism.
Class: Metabolism > Lipid metabolism

beta-Oxidation (module M00087, complete in this genome):
Step 1: Palmitoyl-CoA => trans-Hexadec-2-enoyl-CoA. Palmitoyl-CoA + FAD <=> trans-Hexadec-2-enoyl-CoA + FADH2 (R01279, EC 1.3.99.-). Catalysed by acyl-CoA dehydrogenase: SFyv_0372.
Step 2: trans-Hexadec-2-enoyl-CoA <=> (S)-3-Hydroxyhexadecanoyl-CoA. (S)-3-Hydroxyhexadecanoyl-CoA <=> trans-Hexadec-2-enoyl-CoA + H2O (R04738, EC 4.2.1.17). Catalysed by 3-hydroxyacyl-CoA dehydrogenase / enoyl-CoA hydratase / 3-hydroxybutyryl-CoA epimerase: SFyv_3510; 3-hydroxyacyl-CoA dehydrogenase / enoyl-CoA hydratase / 3-hydroxybutyryl-CoA epimerase / enoyl-CoA isomerase: SFyv_5659.
Step 3: (S)-3-Hydroxyhexadecanoyl-CoA <=> 3-Oxopalmitoyl-CoA. (S)-3-Hydroxyhexadecanoyl-CoA + NAD+ <=> 3-Oxopalmitoyl-CoA + NADH + H+ (R04737, EC 1.1.1.35). Catalysed by 3-hydroxyacyl-CoA dehydrogenase / enoyl-CoA hydratase / 3-hydroxybutyryl-CoA epimerase: SFyv_3510; 3-hydroxyacyl-CoA dehydrogenase / enoyl-CoA hydratase / 3-hydroxybutyryl-CoA epimerase / enoyl-CoA isomerase: SFyv_5659.
Step 4: 3-Oxopalmitoyl-CoA <=> Tetradecanoyl-CoA + Acetyl-CoA. Tetradecanoyl-CoA + Acetyl-CoA <=> CoA + 3-Oxopalmitoyl-CoA (R03991, EC 2.3.1.16). Catalysed by acetyl-CoA acyltransferase: SFyv_3511, SFyv_5657.
Step 5: Tetradecanoyl-CoA => trans-Tetradec-2-enoyl-CoA. Tetradecanoyl-CoA + FAD <=> trans-Tetradec-2-enoyl-CoA + FADH2 (R03990, EC 1.3.99.-). Catalysed by acyl-CoA dehydrogenase: SFyv_0372.
Step 6: trans-Tetradec-2-enoyl-CoA <=> (S)-3-Hydroxytetradecanoyl-CoA. (S)-3-Hydroxytetradecanoyl-CoA <=> trans-Tetradec-2-enoyl-CoA + H2O (R04740, EC 4.2.1.17). Catalysed by 3-hydroxyacyl-CoA dehydrogenase / enoyl-CoA hydratase / 3-hydroxybutyryl-CoA epimerase: SFyv_3510; 3-hydroxyacyl-CoA dehydrogenase / enoyl-CoA hydratase / 3-hydroxybutyryl-CoA epimerase / enoyl-CoA isomerase: SFyv_5659.
Step 7: (S)-3-Hydroxytetradecanoyl-CoA <=> 3-Oxotetradecanoyl-CoA. (S)-3-Hydroxytetradecanoyl-CoA + NAD+ <=> 3-Oxotetradecanoyl-CoA + NADH (R04739, EC 1.1.1.35). Catalysed by 3-hydroxyacyl-CoA dehydrogenase / enoyl-CoA hydratase / 3-hydroxybutyryl-CoA epimerase: SFyv_3510; 3-hydroxyacyl-CoA dehydrogenase / enoyl-CoA hydratase / 3-hydroxybutyryl-CoA epimerase / enoyl-CoA isomerase: SFyv_5659.
Step 8: 3-Oxotetradecanoyl-CoA <=> Lauroyl-CoA + Acetyl-CoA. Lauroyl-CoA + Acetyl-CoA <=> CoA + 3-Oxotetradecanoyl-CoA (R03858, EC 2.3.1.16). Catalysed by acetyl-CoA acyltransferase: SFyv_3511, SFyv_5657.
Step 9: Lauroyl-CoA => 2-trans-Dodecenoyl-CoA. Lauroyl-CoA + FAD <=> 2-trans-Dodecenoyl-CoA + FADH2 (R03857, EC 1.3.99.-). Catalysed by acyl-CoA dehydrogenase: SFyv_0372.
Step 10: 2-trans-Dodecenoyl-CoA <=> (S)-3-Hydroxydodecanoyl-CoA. (S)-3-Hydroxydodecanoyl-CoA <=> 2-trans-Dodecenoyl-CoA + H2O (R04170, EC 4.2.1.17). Catalysed by 3-hydroxyacyl-CoA dehydrogenase / enoyl-CoA hydratase / 3-hydroxybutyryl-CoA epimerase: SFyv_3510; 3-hydroxyacyl-CoA dehydrogenase / enoyl-CoA hydratase / 3-hydroxybutyryl-CoA epimerase / enoyl-CoA isomerase: SFyv_5659.
Step 11: (S)-3-Hydroxydodecanoyl-CoA <=> 3-Oxododecanoyl-CoA. (S)-3-Hydroxydodecanoyl-CoA + NAD+ <=> 3-Oxododecanoyl-CoA + NADH + H+ (R04741, EC 1.1.1.35). Catalysed by 3-hydroxyacyl-CoA dehydrogenase / enoyl-CoA hydratase / 3-hydroxybutyryl-CoA epimerase: SFyv_3510; 3-hydroxyacyl-CoA dehydrogenase / enoyl-CoA hydratase / 3-hydroxybutyryl-CoA epimerase / enoyl-CoA isomerase: SFyv_5659.
Step 12: 3-Oxododecanoyl-CoA <=> Decanoyl-CoA + Acetyl-CoA. Decanoyl-CoA + Acetyl-CoA <=> CoA + 3-Oxododecanoyl-CoA (R04742, EC 2.3.1.16). Catalysed by acetyl-CoA acyltransferase: SFyv_3511, SFyv_5657.
Step 13: Decanoyl-CoA => trans-Dec-2-enoyl-CoA. Decanoyl-CoA + FAD <=> trans-Dec-2-enoyl-CoA + FADH2 (R04754, EC 1.3.99.-). Catalysed by acyl-CoA dehydrogenase: SFyv_0372.
Step 14: trans-Dec-2-enoyl-CoA <=> (S)-Hydroxydecanoyl-CoA. (S)-Hydroxydecanoyl-CoA <=> trans-Dec-2-enoyl-CoA + H2O (R04744, EC 4.2.1.17). Catalysed by 3-hydroxyacyl-CoA dehydrogenase / enoyl-CoA hydratase / 3-hydroxybutyryl-CoA epimerase: SFyv_3510; 3-hydroxyacyl-CoA dehydrogenase / enoyl-CoA hydratase / 3-hydroxybutyryl-CoA epimerase / enoyl-CoA isomerase: SFyv_5659.
Step 15: (S)-Hydroxydecanoyl-CoA <=> 3-Oxodecanoyl-CoA. Reaction R04743. No gene is listed for this step.
Step 16: 3-Oxodecanoyl-CoA <=> Octanoyl-CoA + Acetyl-CoA. Octanoyl-CoA + Acetyl-CoA <=> CoA + 3-Oxodecanoyl-CoA (R03778, EC 2.3.1.16). Catalysed by acetyl-CoA acyltransferase: SFyv_3511, SFyv_5657.
Step 17: Octanoyl-CoA => trans-Oct-2-enoyl-CoA. Octanoyl-CoA + FAD <=> trans-Oct-2-enoyl-CoA + FADH2 (R03777, EC 1.3.99.-). Catalysed by acyl-CoA dehydrogenase: SFyv_0372.
Step 18: trans-Oct-2-enoyl-CoA <=> (S)-3-Hydroxyoctanoyl-CoA. (S)-3-Hydroxyoctanoyl-CoA <=> trans-Oct-2-enoyl-CoA + H2O (R04746, EC 4.2.1.17). Catalysed by 3-hydroxyacyl-CoA dehydrogenase / enoyl-CoA hydratase / 3-hydroxybutyryl-CoA epimerase: SFyv_3510; 3-hydroxyacyl-CoA dehydrogenase / enoyl-CoA hydratase / 3-hydroxybutyryl-CoA epimerase / enoyl-CoA isomerase: SFyv_5659.
Step 19: (S)-3-Hydroxyoctanoyl-CoA <=> 3-Oxooctanoyl-CoA. (S)-3-Hydroxyoctanoyl-CoA + NAD+ <=> 3-Oxooctanoyl-CoA + NADH + H+ (R04745, EC 1.1.1.35). Catalysed by 3-hydroxyacyl-CoA dehydrogenase / enoyl-CoA hydratase / 3-hydroxybutyryl-CoA epimerase: SFyv_3510; 3-hydroxyacyl-CoA dehydrogenase / enoyl-CoA hydratase / 3-hydroxybutyryl-CoA epimerase / enoyl-CoA isomerase: SFyv_5659.
Step 20: 3-Oxooctanoyl-CoA <=> Hexanoyl-CoA + Acetyl-CoA. Hexanoyl-CoA + Acetyl-CoA <=> CoA + 3-Oxooctanoyl-CoA (R04747, EC 2.3.1.16). Catalysed by acetyl-CoA acyltransferase: SFyv_3511, SFyv_5657.
Step 21: Hexanoyl-CoA => trans-Hex-2-enoyl-CoA. Hexanoyl-CoA + FAD <=> trans-Hex-2-enoyl-CoA + FADH2 (R04751, EC 1.3.99.-). Catalysed by acyl-CoA dehydrogenase: SFyv_0372.
Step 22: trans-Hex-2-enoyl-CoA <=> (S)-Hydroxyhexanoyl-CoA. (S)-Hydroxyhexanoyl-CoA <=> trans-Hex-2-enoyl-CoA + H2O (R04749, EC 4.2.1.17). Catalysed by 3-hydroxyacyl-CoA dehydrogenase / enoyl-CoA hydratase / 3-hydroxybutyryl-CoA epimerase: SFyv_3510; 3-hydroxyacyl-CoA dehydrogenase / enoyl-CoA hydratase / 3-hydroxybutyryl-CoA epimerase / enoyl-CoA isomerase: SFyv_5659.
Step 23: (S)-Hydroxyhexanoyl-CoA <=> 3-Oxohexanoyl-CoA. (S)-Hydroxyhexanoyl-CoA + NAD+ <=> 3-Oxohexanoyl-CoA + NADH + H+ (R04748, EC 1.1.1.35). Catalysed by 3-hydroxyacyl-CoA dehydrogenase / enoyl-CoA hydratase / 3-hydroxybutyryl-CoA epimerase: SFyv_3510; 3-hydroxyacyl-CoA dehydrogenase / enoyl-CoA hydratase / 3-hydroxybutyryl-CoA epimerase / enoyl-CoA isomerase: SFyv_5659.
Step 24: 3-Oxohexanoyl-CoA <=> Butanoyl-CoA + Acetyl-CoA. Acetyl-CoA + Butanoyl-CoA <=> CoA + 3-Oxohexanoyl-CoA (R01177, EC 2.3.1.16, 2.3.1.9). Catalysed by acetyl-CoA C-acetyltransferase: SFyv_4141; acetyl-CoA acyltransferase: SFyv_3511, SFyv_5657.
Step 25: Butanoyl-CoA => Crotonoyl-CoA. Butanoyl-CoA + FAD <=> FADH2 + Crotonoyl-CoA (R01175, EC 1.3.99.-). Catalysed by acyl-CoA dehydrogenase: SFyv_0372.
Step 26: Crotonoyl-CoA <=> (S)-3-Hydroxybutanoyl-CoA. (S)-3-Hydroxybutanoyl-CoA <=> Crotonoyl-CoA + H2O (R03026, EC 4.2.1.17). Catalysed by 3-hydroxyacyl-CoA dehydrogenase / enoyl-CoA hydratase / 3-hydroxybutyryl-CoA epimerase: SFyv_3510; 3-hydroxyacyl-CoA dehydrogenase / enoyl-CoA hydratase / 3-hydroxybutyryl-CoA epimerase / enoyl-CoA isomerase: SFyv_5659.
Step 27: (S)-3-Hydroxybutanoyl-CoA <=> Acetoacetyl-CoA. (S)-3-Hydroxybutanoyl-CoA + NAD+ <=> Acetoacetyl-CoA + NADH + H+ (R01975, EC 1.1.1.35). Catalysed by 3-hydroxyacyl-CoA dehydrogenase / enoyl-CoA hydratase / 3-hydroxybutyryl-CoA epimerase: SFyv_3510; 3-hydroxyacyl-CoA dehydrogenase / enoyl-CoA hydratase / 3-hydroxybutyryl-CoA epimerase / enoyl-CoA isomerase: SFyv_5659.
Step 28: Acetoacetyl-CoA <=> Acetyl-CoA. 2 Acetyl-CoA <=> CoA + Acetoacetyl-CoA (R00238, EC 2.3.1.16, 2.3.1.9). Catalysed by acetyl-CoA C-acetyltransferase: SFyv_4141; acetyl-CoA acyltransferase: SFyv_3511, SFyv_5657.

Further reactions:
* Hexadecanoic acid <=> Palmitoyl-CoA. ATP + Hexadecanoic acid + CoA <=> AMP + Palmitoyl-CoA + Diphosphate (R01280, EC 6.2.1.3). Catalysed by long-chain-fatty-acid---CoA ligase: SFyv_2088.
* (S)-3-Hydroxybutanoyl-CoA <=> (R)-3-Hydroxybutanoyl-CoA (R03276, EC 5.1.2.3). Catalysed by 3-hydroxyacyl-CoA dehydrogenase / enoyl-CoA hydratase / 3-hydroxybutyryl-CoA epimerase: SFyv_3510; 3-hydroxyacyl-CoA dehydrogenase / enoyl-CoA hydratase / 3-hydroxybutyryl-CoA epimerase / enoyl-CoA isomerase: SFyv_5659.
* Acyl-carrier protein + Long-chain fatty acid <=> Long-chain acyl-[acyl-carrier protein]. ATP + Long-chain fatty acid + Acyl-carrier protein <=> AMP + Diphosphate + Long-chain acyl-[acyl-carrier protein] (R01406, EC 6.2.1.20). Catalysed by acyl-[acyl-carrier-protein]-phospholipid O-acyltransferase / long-chain-fatty-acid--[acyl-carrier-protein] ligase: SFyv_4132.
* cis,cis-3,6-Dodecadienoyl-CoA <=> trans,cis-Lauro-2,6-dienoyl-CoA (R04756, EC 5.3.3.8). Catalysed by 3-hydroxyacyl-CoA dehydrogenase / enoyl-CoA hydratase / 3-hydroxybutyryl-CoA epimerase / enoyl-CoA isomerase: SFyv_5659.
* Primary alcohol <=> Aldehyde. Primary alcohol + NAD+ <=> Aldehyde + NADH + H+ (R00623, EC 1.1.1.1). Catalysed by acetaldehyde dehydrogenase / alcohol dehydrogenase: SFyv_1843; alcohol dehydrogenase, propanol-preferring: SFyv_2557; alcohol dehydrogenase: SFyv_5246.
* Oxidized rubredoxin => Reduced rubredoxin. 2 Reduced rubredoxin + NAD+ + H+ <=> 2 Oxidized rubredoxin + NADH (R02000, EC 1.18.1.3). Catalysed by 3-phenylpropionate/trans-cinnamate dioxygenase ferredoxin reductase component: SFyv_3753.

Modules complete in this genome:
* beta-Oxidation, acyl-CoA synthesis (M00086)
* beta-Oxidation (M00087)
